EMBL GEMs Blautia obeum 2789STDY5608838: Cofactor and Prosthetic Group Biosynthesis
Organism: Blautia obeum 2789STDY5608838
107 reactions and 79 genes.
The model file names no subsystems; reactions are grouped by the subsystem or pathway that their identifiers have in BiGG, VMH, KEGG or MetaCyc, so a group may be only a fragment of its pathway.

- 5-amino-1-(5-phospho-D-ribosyl)imidazole + H2O + NAD+ => 4-Amino-2-methyl-5-phosphomethylpyrimidine + 2 Formate + 3 H+ + NADH in the cytosol. 4-amino-2-methyl-5-phosphomethylpyrimidine synthetase, encoded by WP_008707069.1.
- 4-Amino-2-methyl-5-phosphomethylpyrimidine + ATP => 2-Methyl-4-amino-5-hydroxymethylpyrimidine diphosphate + ADP in the cytosol. Phosphomethylpyrimidine kinase (EC 2.7.4.7), encoded by WP_008705936.1.
- 2-Methyl-4-amino-5-hydroxymethylpyrimidine diphosphate + H2O => 4-Amino-2-methyl-5-phosphomethylpyrimidine + H+ + Phosphate in the cytosol. 2-Methyl-4-amino-5-hydroxymethylpyrimidine diphosphatase, encoded by WP_044924470.1 or WP_055052545.1.
- 2-Methyl-4-amino-5-hydroxymethylpyrimidine diphosphate + 4-Methyl-5-(2-phosphoethyl)-thiazole + H+ => Diphosphate + Thiamin monophosphate in the cytosol. Thiamine-phosphate diphosphorylase (EC 2.5.1.3), encoded by WP_055053334.1 or WP_055054168.1.
- ATP + Thiamin monophosphate => ADP + Thiamine diphosphate in the cytosol. Thiamine-phosphate kinase (EC 2.7.4.16), no gene assigned.
- H2O + Thiamine diphosphate => H+ + Phosphate + Thiamin monophosphate in the cytosol. Thiamin pyrophosphatase (EC 3.6.1.15), encoded by WP_044924470.1.
- Dethiobiotin + 2 Sulfur <=> Biotin + Hydrogen sulfide in the cytosol. Biotin synthase (EC 2.8.1.6), encoded by WP_055052809.1.
- S-Adenosyl-L-methionine + Dethiobiotin + Sulfur => Biotin + 5'-Deoxyadenosine + H+ + L-Methionine in the cytosol. Biotin synthase (EC 2.8.1.6), encoded by WP_055052859.1.
- 5'-Deoxyadenosine + H2O => 5'-deoxyribose + Adenine in the cytosol. 5'-deoxyadenosine nuclosidase, no gene assigned.
- GTP + H2O => Cyclic pyranopterin monophosphate + Diphosphate in the cytosol. Cyclic pyranopterin monophosphate synthase (EC 4.1.99.18), encoded by (WP_020437246.1 and WP_055054134.1) or (WP_055053031.1 and WP_055054134.1).
- Cyclic pyranopterin monophosphate + Cu2+ + 2 MoaD Protein with thiocarboxylate => 5 H+ + 2 MoaD Protein with carboxylate + Molybdopterin in the cytosol. Molybdopterin synthase, no gene assigned.
- ATP + H+ + MoaD Protein with carboxylate => MoaD Protein with bound AMP + Diphosphate in the cytosol. Molybdopterin synthase sulfurylase, encoded by WP_055052637.1.
- IscS with bound sulfur + MoaD Protein with bound AMP + NADH => AMP + IscS sulfur acceptor protein + MoaD Protein with thiocarboxylate + NAD+ in the cytosol. MoaD sulfuration (nadh, assumed), no gene assigned.
- L-Cysteine + IscS sulfur acceptor protein => L-Alanine + IscS with bound sulfur in the cytosol. ISC Cysteine desulfuration, encoded by WP_022381065.1 or WP_055052523.1.
- L-Alanine + Pyridoxal 5'-phosphate => Pyridoxamine 5'-phosphate + Pyruvate in the cytosol. Alanine transaminase, no gene assigned.
- H2O + Pyridoxamine 5'-phosphate => Phosphate + Pyridoxamine in the cytosol. Hypothetical enyme (EC 3.1.3.74), encoded by WP_055054248.1.
- ATP + Pyridoxamine => ADP + H+ + Pyridoxamine 5'-phosphate in the cytosol. Pyridoxamine kinase (EC 2.7.1.35), no gene assigned.
- H2O + O2 + Pyridoxamine 5'-phosphate => Hydrogen peroxide + Ammonium + Pyridoxal 5'-phosphate in the cytosol. Pyridoxamine 5'-phosphate oxidase (EC 1.4.3.5), encoded by WP_055052426.1.
- Glyceraldehyde 3-phosphate + H+ + Pyruvate => CO2 + 1-deoxy-D-xylulose 5-phosphate in the cytosol. 1-deoxy-D-xylulose 5-phosphate synthase (EC 2.2.1.7), encoded by WP_081016944.1.
- 1-deoxy-D-xylulose 5-phosphate + H+ + NADPH => 2-C-methyl-D-erythritol 4-phosphate + NADP+ in the cytosol. 1-deoxy-D-xylulose reductoisomerase (EC 1.1.1.267), encoded by WP_008707653.1.
- 2-C-methyl-D-erythritol 4-phosphate + CTP + H+ => 4-(cytidine 5'-diphospho)-2-C-methyl-D-erythritol + Diphosphate in the cytosol. 2-C-methyl-D-erythritol 4-phosphate cytidylyltransferase (EC 2.7.7.60), encoded by WP_008705875.1.
- 4-(cytidine 5'-diphospho)-2-C-methyl-D-erythritol + ATP => 2-phospho-4-(cytidine 5'-diphospho)-2-C-methyl-D-erythritol + ADP + H+ in the cytosol. 4-(cytidine 5'-diphospho)-2-C-methyl-D-erythritol kinase (EC 2.7.1.148), encoded by WP_055053552.1.
- 2-phospho-4-(cytidine 5'-diphospho)-2-C-methyl-D-erythritol => 2-C-methyl-D-erythritol 2,4-cyclodiphosphate + CMP in the cytosol. 2-C-methyl-D-erythritol 2,4-cyclodiphosphate synthase (EC 4.6.1.12), encoded by WP_025581017.1.
- 2-C-methyl-D-erythritol 2,4-cyclodiphosphate + NADH => 1-hydroxy-2-methyl-2-(E)-butenyl 4-diphosphate + H2O + NAD+ in the cytosol. 2C-methyl-D-erythritol 2,4 cyclodiphosphate dehydratase, encoded by WP_008705719.1.
- H+ + 1-hydroxy-2-methyl-2-(E)-butenyl 4-diphosphate + NADH => Dimethylallyl diphosphate + H2O + NAD+ in the cytosol. 1-hydroxy-2-methyl-2-(E)-butenyl 4-diphosphate reductase (dmpp) (EC 1.17.1.2), encoded by WP_055052980.1 or WP_055052981.1.
- Dimethylallyl diphosphate + Isopentenyl diphosphate => Geranyl diphosphate + Diphosphate in the cytosol. Dimethylallyltranstransferase (EC 2.5.1.1), encoded by WP_022381297.1.
- Geranyl diphosphate + Isopentenyl diphosphate => Farnesyl diphosphate + Diphosphate in the cytosol. Geranyltranstransferase (EC 2.5.1.10), encoded by WP_022381297.1.
- Farnesyl diphosphate + 5 Isopentenyl diphosphate => All-trans-Octaprenyl diphosphate + 5 Diphosphate in the cytosol. Octaprenyl pyrophosphate synthase (EC 2.5.1.90), no gene assigned.
- 1,4-Dihydroxy-2-naphthoate + All-trans-Octaprenyl diphosphate => 2-Demethylmenaquinone 8 + CO2 + H+ + Diphosphate in the cytosol. 1,4-dihydroxy-2-naphthoate octaprenyltransferase, no gene assigned.
- 2-Demethylmenaquinone 8 + S-Adenosyl-L-methionine => S-Adenosyl-L-homocysteine + H+ + Menaquinone 8 in the cytosol. S-adenosylmethione:2-demethylmenaquinone methyltransferase, no gene assigned.
- L-Aspartate + Menaquinone 8 => H+ + Iminoaspartate + Menaquinol 8 in the cytosol. L-aspartate oxidase, no gene assigned.
- Dihydroxyacetone phosphate + Iminoaspartate => 2 H2O + Phosphate + Quinolinate in the cytosol. Quinolinate synthase (EC 2.5.1.72), encoded by WP_055053021.1.
- 2 H+ + 5-Phospho-alpha-D-ribose 1-diphosphate + Quinolinate => CO2 + Nicotinate D-ribonucleotide + Diphosphate in the cytosol. Nicotinate-nucleotide diphosphorylase (carboxylating) (EC 2.4.2.19), encoded by WP_055053023.1.
- Farnesyl diphosphate + 8 Isopentenyl diphosphate => 8 Diphosphate + Undecaprenyl diphosphate in the cytosol. Undecaprenyl diphosphate synthase (EC 2.5.1, 2.5.1.31, 2.5.1.), encoded by WP_008707655.1.
- Isopentenyl diphosphate <=> Dimethylallyl diphosphate in the cytosol. Isopentenyl-diphosphate D-isomerase (EC 5.3.3.2), encoded by WP_008705266.1 or WP_055053637.1.
- H+ + 1-hydroxy-2-methyl-2-(E)-butenyl 4-diphosphate + NADH => H2O + Isopentenyl diphosphate + NAD+ in the cytosol. 1-hydroxy-2-methyl-2-(E)-butenyl 4-diphosphate reductase (ipdp) (EC 1.17.1.2), encoded by WP_055052980.1 or WP_055052981.1.
- 1-deoxy-D-xylulose 5-phosphate + NAD+ + O-Phospho-4-hydroxy-L-threonine => CO2 + H+ + 2 H2O + NADH + Pyridoxine 5'-phosphate + Phosphate in the cytosol. Pyridoxine 5'-phosphate synthase, no gene assigned.
- O2 + Pyridoxine 5'-phosphate => Hydrogen peroxide + Pyridoxal 5'-phosphate in the cytosol. Pyridoxine 5'-phosphate oxidase (EC 1.4.3.5), encoded by WP_055052426.1.
- ATP + L-Cysteine + 1-deoxy-D-xylulose 5-phosphate + L-Tyrosine => 4-Methyl-5-(2-phosphoethyl)-thiazole + L-Alanine + AMP + CO2 + H+ + H2O + Diphosphate + 4-Hydroxy-benzyl alcohol in the cytosol. Thiazole phosphate synthesis, encoded by WP_008707074.1 or WP_055052808.1 or (WP_055052522.1 and WP_055052637.1).
- [2Fe-1S] desulfurated iron-sulfur cluster + IscS with bound sulfur + IscU scaffold protein => 4 H+ + IscS sulfur acceptor protein + IscU with bound [2Fe-2S] cluster in the cytosol. ISC [2Fe-2S] regeneration, encoded by (WP_008704067.1 and WP_022381065.1) or (WP_008704067.1 and WP_055052523.1).
- 4 H+ + IscU with bound [2Fe-2S] cluster => [2Fe-2S] iron-sulfur cluster + IscU scaffold protein in the cytosol. ISC [2Fe-2S] Transfer, encoded by (WP_008704067.1 and WP_022381065.1) or (WP_008704067.1 and WP_055052523.1).
- [2Fe-2S] iron-sulfur cluster + S-Adenosyl-L-methionine + Dethiobiotin => [2Fe-1S] desulfurated iron-sulfur cluster + Biotin + 5'-Deoxyadenosine + H+ + L-Methionine in the cytosol. Biotin synthase, encoded by WP_055052859.1.
- ATP + H+ + Molybdopterin => Adenylated molybdopterin + Diphosphate in the cytosol. Molybdopterin adenylyltransferase (EC 2.7.7.75), encoded by WP_022379966.1.
- Molybdenum cofactor + Adenylated molybdopterin => AMP + Bis-molybdenum cofactor + Cu2+ in the cytosol. Bis-molybdenum cofactor synthase, encoded by WP_055053032.1.
- Bis-molybdenum cofactor + GTP + H+ => Bis-molybdopterin mono-guanine dinucleotide + Diphosphate in the cytosol. Bis-molybdopterin guanine dinucleotide synthase (single GDP), encoded by WP_008706182.1.
- Bis-molybdopterin mono-guanine dinucleotide + GTP + H+ => Bis-molybdopterin guanine dinucleotide + Diphosphate in the cytosol. Bis-molybdopterin guanine dinucleotide synthase, encoded by WP_008706182.1.
- 2 H+ + Molybdate + Adenylated molybdopterin => AMP + Cu2+ + H2O + Molybdenum cofactor in the cytosol. Molybdenum cofactor synthase, encoded by WP_055053032.1.
- D-Ribulose 5-phosphate => 3,4-dihydroxy-2-butanone 4-phosphate + Formate + H+ in the cytosol. 3,4-Dihydroxy-2-butanone-4-phosphate synthase (EC 4.1.99.12), encoded by WP_055052468.1.
- 4-(1-D-Ribitylamino)-5-aminouracil + 3,4-dihydroxy-2-butanone 4-phosphate => 6,7-Dimethyl-8-(1-D-ribityl)lumazine + 2 H2O + Phosphate in the cytosol. Riboflavin synthase (EC 2.5.1.78), encoded by WP_055052603.1 or (WP_008704016.1 and WP_055052603.1).
- 2 6,7-Dimethyl-8-(1-D-ribityl)lumazine => 4-(1-D-Ribitylamino)-5-aminouracil + Riboflavin in the cytosol. Riboflavin synthase (EC 2.5.1.9), encoded by WP_055052603.1 or (WP_008704016.1 and WP_055052603.1).
- ATP + Riboflavin => ADP + FMN + H+ in the cytosol. Riboflavin kinase (EC 2.7.1.26), encoded by WP_008707582.1.
- ATP + FMN + H+ => FAD + Diphosphate in the cytosol. FMN adenylyltransferase (EC 2.7.7.2), encoded by WP_008707582.1.
- 2,3-dihydroxybenzoylserine + H2O => 2,3-Dihydroxybenzoate + H+ + L-Serine in the cytosol. 2 3 dihydroxybenzoylserine hydrolase, no gene assigned.
- 2,3-Dihydroxybenzoate + ATP => (2,3-Dihydroxybenzoyl)adenylate + Diphosphate in the cytosol. 2,3-dihydroxybenzoate adenylate synthase (EC 2.7.7.58), no gene assigned.
- 3 (2,3-Dihydroxybenzoyl)adenylate + 3 L-seryl-AMP => 6 AMP + Enterochelin + 6 H+ in the cytosol. Enterochelin synthase, no gene assigned.
- ATP + H+ + L-Serine <=> Diphosphate + L-seryl-AMP in the cytosol. (L-seryl)adenylate synthase, encoded by WP_055053838.1.
- ATP + Dihydropteroate + L-Glutamate => ADP + 7,8-Dihydrofolate + H+ + Phosphate in the cytosol. Dihydrofolate synthase (EC 6.3.2.17), encoded by WP_008707224.1 or WP_055053823.1.
- 7,8-Dihydrofolate + H+ + NADPH <=> NADP+ + 5,6,7,8-Tetrahydrofolate in the cytosol. Dihydrofolate reductase (EC 1.5.1.3), encoded by WP_008705726.1.
- D-Erythrose 4-phosphate + H2O + NAD+ <=> 4-Phospho-D-erythronate + 2 H+ + NADH in the cytosol. Erythrose 4-phosphate dehydrogenase (EC 1.2.1.72), no gene assigned.
- 4-Phospho-D-erythronate + NAD+ <=> H+ + NADH + 2-Oxo-3-hydroxy-4-phosphobutanoate in the cytosol. Erythronate 4-phosphate (4per) dehydrogenase (EC 1.1.1.290), no gene assigned.
- L-Glutamate + 2-Oxo-3-hydroxy-4-phosphobutanoate <=> 2-Oxoglutarate + O-Phospho-4-hydroxy-L-threonine in the cytosol. O-Phospho-4-hydroxy-L-threonine:2-oxoglutarate aminotransferase (EC 2.6.1.52), encoded by WP_025577082.1.
- H2O + O-Phospho-4-hydroxy-L-threonine => 4-Hydroxy-L-threonine + Phosphate in the cytosol. 4-Hydroxy-L-threonine synthase (EC 4.2.3.1), encoded by WP_055052760.1.
- 4-Hydroxy-L-threonine + ATP => ADP + H+ + O-Phospho-4-hydroxy-L-threonine in the cytosol. 4-Hydroxy-L-threonine kinase (EC 2.7.1), no gene assigned.
- ATP + GDP => AMP + H+ + Guanosine 3',5'-bis(diphosphate) in the cytosol. GDP diphosphokinase (EC 2.7.6.5), encoded by WP_022380374.1 or WP_055052410.1.
- H2O + Guanosine 3',5'-bis(diphosphate) => GDP + Diphosphate in the cytosol. Guanosine-3',5'-bis(diphosphate) 3'-diphosphatase (EC 3.1.7.2), no gene assigned.
- GTP + H2O => 2-Amino-4-hydroxy-6-(erythro-1,2,3-trihydroxypropyl)dihydropteridine triphosphate + Formate + H+ in the cytosol. GTP cyclohydrolase I (EC 3.5.4.16), encoded by WP_008704861.1.
- 2-Amino-4-hydroxy-6-(erythro-1,2,3-trihydroxypropyl)dihydropteridine triphosphate + H2O => Dihydroneopterin monophosphate + H+ + Diphosphate in the cytosol. Dihydroneopterin triphosphate pyrophosphatase (EC 3.6.1.67), encoded by WP_008704882.1 or WP_025580147.1 or WP_044924470.1 or WP_055052648.1.
- Dihydroneopterin monophosphate + H2O => Dihydroneopterin + Phosphate in the cytosol. Dihydroneopterin monophosphate dephosphorylase (EC 3.6.1.-), encoded by WP_055052648.1 or WP_070100147.1.
- GTP + 3 H2O => 2,5-Diamino-6-(ribosylamino)-4-(3H)-pyrimidinone 5'-phosphate + Formate + 2 H+ + Diphosphate in the cytosol. GTP cyclohydrolase II (25drapp) (EC 3.5.4.25), encoded by WP_055052468.1.
- 2,5-Diamino-6-(ribosylamino)-4-(3H)-pyrimidinone 5'-phosphate + H+ + H2O => 5-Amino-6-(5'-phosphoribosylamino)uracil + Ammonium in the cytosol. Diaminohydroxyphosphoribosylaminopryrimidine deaminase (25drapp) (EC 3.5.4.26), no gene assigned.
- 5-Amino-6-(5'-phosphoribosylamino)uracil + H+ + NADPH => 5-Amino-6-(5'-phosphoribitylamino)uracil + NADP+ in the cytosol. 5-amino-6-(5-phosphoribosylamino)uracil reductase (EC 1.1.1.193), encoded by WP_055052604.1.
- 5-Amino-6-(5'-phosphoribitylamino)uracil + H2O => 4-(1-D-Ribitylamino)-5-aminouracil + Phosphate in the cytosol. Pyrimidine phosphatase (EC 3.1.3.-), no gene assigned.
- ATP + GTP => AMP + Guanosine 3'-diphosphate 5'-triphosphate + H+ in the cytosol. GTP diphosphokinase (EC 2.7.6.5), encoded by WP_008702982.1 or WP_022380374.1 or WP_055052410.1.
- Guanosine 3'-diphosphate 5'-triphosphate + H2O => GTP + Diphosphate in the cytosol. Guanosine 3'-diphosphate 5'-triphosphate 3'-diphosphatase (EC 3.1.7.2), no gene assigned.
- 4-Amino-5-hydroxymethyl-2-methylpyrimidine + ATP => 4-Amino-2-methyl-5-phosphomethylpyrimidine + ADP + H+ in the cytosol. Hydroxymethylpyrimidine kinase (ATP) (EC 2.7.1.49), encoded by WP_008705936.1.
- Chorismate <=> Isochorismate in the cytosol. Isochorismate synthase (EC 5.4.4.2), no gene assigned.
- 3-Methyl-2-oxobutanoate + H2O + 5,10-Methylenetetrahydrofolate => 2-Dehydropantoate + 5,6,7,8-Tetrahydrofolate in the cytosol. 3-methyl-2-oxobutanoate hydroxymethyltransferase (EC 2.1.2.11), no gene assigned.
- 2-Dehydropantoate + H+ + NADPH => NADP+ + (R)-Pantoate in the cytosol. 2-dehydropantoate 2-reductase (EC 1.1.1.169), encoded by WP_008704844.1.
- Beta-Alanine + ATP + (R)-Pantoate => AMP + H+ + (R)-Pantothenate + Diphosphate in the cytosol. Pantothenate synthase (EC 6.3.2.1), encoded by WP_055052982.1.
- ATP + (R)-Pantothenate => D-4'-Phosphopantothenate + ADP + H+ in the cytosol. Pantothenate kinase (EC 2.7.1.33), encoded by WP_055053397.1.
- D-4'-Phosphopantothenate + CTP + L-Cysteine => N-((R)-4-Phosphopantothenoyl)-L-cysteine + CMP + H+ + Diphosphate in the cytosol. Phosphopantothenate-cysteine ligase (EC 6.3.2.5), encoded by WP_055053396.1.
- N-((R)-4-Phosphopantothenoyl)-L-cysteine + H+ => CO2 + Pantetheine 4'-phosphate in the cytosol. Phosphopantothenoylcysteine decarboxylase (EC 4.1.1.36), encoded by WP_055053396.1.
- ATP + H+ + Pantetheine 4'-phosphate => Dephospho-CoA + Diphosphate in the cytosol. Pantetheine-phosphate adenylyltransferase (EC 2.7.7.3), encoded by WP_008702978.1.
- ATP + Dephospho-CoA => ADP + CoA + H+ in the cytosol. Dephospho-CoA kinase (EC 2.7.1.24), encoded by WP_025576932.1.
- H2O + NAD+ => AMP + 2 H+ + NMN in the cytosol. NAD diphosphatase (EC 3.6.1.9), encoded by WP_026649297.1 or WP_055053096.1.
- H2O + NMN => H+ + Nicotinamide + Alpha-D-Ribose 5-phosphate in the cytosol. NMN nucleosidase (EC 3.2.2.14), no gene assigned.
- H2O + Nicotinamide => Nicotinate + Ammonium in the cytosol. Nicotinamidase (EC 3.5.1.19), encoded by WP_055053150.1.
- ATP + NAD+ => ADP + H+ + NADP+ in the cytosol. NAD kinase (EC 2.7.1.23), encoded by WP_008704089.1.
- ATP + Deamino-NAD+ + Ammonium => AMP + H+ + NAD+ + Diphosphate in the cytosol. NAD synthase (nh3) (EC 6.3.1.5), encoded by WP_055052581.1 or WP_070100114.1.
- ATP + N Ribosylnicotinamide C11H15N2O5 => ADP + H+ + NMN in the cytosol. Ribosylnicotinamide kinase (EC 2.7.1.22), encoded by WP_055053333.1.
- 2-Succinyl-6-hydroxy-2,4-cyclohexadiene-1-carboxylate => H2O + O-Succinylbenzoate in the cytosol. O-succinylbenzoate-CoA synthase (EC 4.2.1.113), no gene assigned.
- ATP + CoA + O-Succinylbenzoate => AMP + Diphosphate + O-Succinylbenzoyl-CoA in the cytosol. O-succinylbenzoate-CoA ligase (EC 6.2.1.26), no gene assigned.
- O-Succinylbenzoyl-CoA => CoA + 1,4-Dihydroxy-2-naphthoate in the cytosol. Naphthoate synthase (EC 4.1.3.36), no gene assigned.
- Coproporphyrinogen III + 2 H+ + O2 => 2 CO2 + 2 H2O + Protoporphyrinogen IX in the cytosol. Coproporphyrinogen oxidase (O2 required) (EC 1.3.3.3), encoded by WP_055053995.1.
- 1.5 O2 + Protoporphyrinogen IX => 3 H2O + Protoporphyrin in the cytosol. Protoporphyrinogen oxidase (aerobic) (EC 1.3.3.4), encoded by WP_008706447.1.
- Fe2+ + Protoporphyrin => 2 H+ + Protoheme in the cytosol. Ferrochelatase (EC 4.99.1.1), no gene assigned.
- 2 S-Adenosyl-L-methionine + Coproporphyrinogen III => 2 CO2 + 2 5'-Deoxyadenosine + 2 L-Methionine + Protoporphyrinogen IX in the cytosol. Oxygen Independent coproporphyrinogen-III oxidase (EC 1.3.99.22), encoded by WP_055053525.1.
- L-Glutamate 1-semialdehyde <=> 5-Amino-4-oxopentanoate in the cytosol. Glutamate-1-semialdehyde aminotransferase (EC 5.4.3.8), encoded by WP_022381480.1.
- 2 5-Amino-4-oxopentanoate => H+ + 2 H2O + Porphobilinogen in the cytosol. Porphobilinogen synthase (EC 4.2.1.24), encoded by WP_055053417.1.
- H2O + 4 Porphobilinogen => Hydroxymethylbilane + 4 Ammonium in the cytosol. Hydroxymethylbilane synthase (EC 4.3.1.8), encoded by WP_055053415.1.
- Hydroxymethylbilane => H2O + Uroporphyrinogen III in the cytosol. Uroporphyrinogen-III synthase (EC 4.2.1.75), encoded by WP_055053416.1.
- 2 S-Adenosyl-L-methionine + Uroporphyrinogen III => 2 S-Adenosyl-L-homocysteine + Dihydrosirohydrochlorin + H+ in the cytosol. Uroporphyrinogen methyltransferase (EC 2.1.1.107), encoded by WP_055053416.1.
- Dihydrosirohydrochlorin + NAD+ => H+ + NADH + Sirohydrochlorin in the cytosol. Sirohydrochlorin dehydrogenase (NAD) (EC 1.3.1.76), encoded by WP_022381476.1.
- Fe2+ + Sirohydrochlorin => 3 H+ + Siroheme in the cytosol. Sirohydrochlorin ferrochelatase (EC 4.99.1.4), encoded by WP_022381476.1.
- 4 H+ + Uroporphyrinogen III => 4 CO2 + Coproporphyrinogen III in the cytosol. Uroporphyrinogen decarboxylase (uroporphyrinogen III) (EC 4.1.1.37), no gene assigned.
- L-Glutamyl-tRNA(Glu) + H+ + NADPH => L-Glutamate 1-semialdehyde + NADP+ + TRNA (Glu) in the cytosol. Glutamyl-tRNA reductase (EC 1.2.1.70), encoded by WP_055053414.1.
- ATP + L-Glutamate + TRNA (Glu) => AMP + L-Glutamyl-tRNA(Glu) + Diphosphate in the cytosol. Glutamyl-tRNA synthetase (EC 6.1.1.24), encoded by WP_022380849.1.